Valine, leucine and isoleucine biosynthesis in an organism or community that the file does not name
Subsystem of Bacteroides_34 (cgj-tang/MAMBO_MCMC_run), a genome-scale metabolic model of an organism or community that the file does not name. It holds 9 reactions and 6 genes.
The model file names no subsystems; reactions are grouped by the subsystem or pathway that their identifiers have in BiGG, VMH, KEGG or MetaCyc, so a group may be only a fragment of its pathway.

1. 3-Carboxy-3-hydroxy-4-methylpentanoate 3-methyl-2-oxobutanoate-lyase, EC 2.3.3.13, 4.1.3.12
   H2O + Acetyl-CoA + 3-Methyl-2-oxobutanoate -> CoA + H+ + 2-Isopropylmalate  (cytosol_0)
   Genes: kb|g.2291.peg.3775

2. 2-Isopropylmalate hydro-lyase, EC 4.2.1.33
   2-Isopropylmalate <-> H2O + 2-Isopropylmaleate  (cytosol_0)
   Genes: (kb|g.2291.peg.3768) or (kb|g.2291.peg.3859)

3. 3-Isopropylmalate hydro-lyase, EC 4.2.1.33
   3-Isopropylmalate <-> H2O + 2-Isopropylmaleate  (cytosol_0)
   Genes: (kb|g.2291.peg.3859) and (kb|g.2291.peg.3768)

4. 2 3 Dihydroxy 3 methylpentanoate hydro lyase, EC 4.2.1.9
   2,3-Dihydroxy-3-methylvalerate -> H2O + 3MOP  (cytosol_0)
   Genes: kb|g.2291.peg.838

5. 3-Isopropylmalate:NAD+ oxidoreductase, EC 1.1.1.85
   NAD + 3-Isopropylmalate <-> NADH + H+ + 2-isopropyl-3-oxosuccinate  (cytosol_0)
   Genes: kb|g.2291.peg.3501

6. 2-Oxo-4-methyl-3-carboxypentanoate decarboxylation
   H+ + 2-isopropyl-3-oxosuccinate -> CO2 + 4MOP  (cytosol_0)
   Genes: unknown gene

7. 2 3 Dihydroxy 3 methylpentanoate NADP oxidoreductase, EC 1.1.1.86
   NADP + 2,3-Dihydroxy-3-methylvalerate <-> NADPH + H+ + (R)-3-Hydroxy-3-methyl-2-oxopentanoate  (cytosol_0)
   Genes: kb|g.2291.peg.11

8. (S)-2-Aceto-2-hydroxybutanoate:NADP+ oxidoreductase (isomerizing), EC 1.1.1.86, 5.4.99.3
   2-Aceto-2-hydroxybutanoate <-> (R)-3-Hydroxy-3-methyl-2-oxopentanoate  (cytosol_0)
   Genes: kb|g.2291.peg.11

9. 2 3 Dihydroxy 3 methylbutanoate NADP oxidoreductase, EC 1.1.1.86
   NADP + 2,3-Dihydroxy-isovalerate <-> NADPH + H+ + 2-Oxo-3-hydroxyisovalerate  (cytosol_0)
   Genes: kb|g.2291.peg.11